A KEGG organism pathway
Organism: Hymenobacter latericius (Prokaryotes > Bacteria > Bacteroidota > Hymenobacter)
Derived from the reference map by orthology, which does not show that the pathway is active here.
Only part of this genome's gene assignments is listed here. (part 1 of 3)

## Reaction sequence 1 (genes listed for only part of it)
(1) 5-Phospho-alpha-D-ribose 1-diphosphate <=> 1-(5-Phospho-D-ribosyl)-ATP. 1-(5-Phospho-D-ribosyl)-ATP + Diphosphate <=> ATP + 5-Phospho-alpha-D-ribose 1-diphosphate (R01071, EC 2.4.2.17). Catalysed by ATP phosphoribosyltransferase: hisG (OIS50_05420).
(2) 1-(5-Phospho-D-ribosyl)-ATP <=> Phosphoribosyl-AMP. 1-(5-Phospho-D-ribosyl)-ATP + H2O <=> Phosphoribosyl-AMP + Diphosphate (R04035, EC 3.6.1.31). Catalysed by phosphoribosyl-AMP cyclohydrolase / phosphoribosyl-ATP pyrophosphohydrolase: hisIE (OIS50_05385).
(3) Phosphoribosyl-AMP <=> 5-(5-Phospho-D-ribosylaminoformimino)-1-(5-phosphoribosyl)-imidazole-4-carboxamide. Phosphoribosyl-AMP + H2O <=> 5-(5-Phospho-D-ribosylaminoformimino)-1-(5-phosphoribosyl)-imidazole-4-carboxamide (R04037, EC 3.5.4.19). Catalysed by phosphoribosyl-AMP cyclohydrolase / phosphoribosyl-ATP pyrophosphohydrolase: hisIE.
(4) 5-(5-Phospho-D-ribosylaminoformimino)-1-(5-phosphoribosyl)-imidazole-4-carboxamide <=> N-(5'-Phospho-D-1'-ribulosylformimino)-5-amino-1-(5''-phospho-D-ribosyl)-4-imidazolecarboxamide. Reaction R04640.
(5) N-(5'-Phospho-D-1'-ribulosylformimino)-5-amino-1-(5''-phospho-D-ribosyl)-4-imidazolecarboxamide <=> D-erythro-1-(Imidazol-4-yl)glycerol 3-phosphate. N-(5'-Phospho-D-1'-ribulosylformimino)-5-amino-1-(5''-phospho-D-ribosyl)-4-imidazolecarboxamide + L-Glutamine <=> D-erythro-1-(Imidazol-4-yl)glycerol 3-phosphate + 1-(5'-Phosphoribosyl)-5-amino-4-imidazolecarboxamide + L-Glutamate (R04558, EC 4.3.2.10). Catalysed by imidazole glycerol-phosphate synthase subunit HisH: hisH (OIS50_05400).
(6) D-erythro-1-(Imidazol-4-yl)glycerol 3-phosphate <=> 3-(Imidazol-4-yl)-2-oxopropyl phosphate. D-erythro-1-(Imidazol-4-yl)glycerol 3-phosphate <=> 3-(Imidazol-4-yl)-2-oxopropyl phosphate + H2O (R03457, EC 4.2.1.19). Catalysed by imidazoleglycerol-phosphate dehydratase / histidinol-phosphatase: hisB (OIS50_05405).
(7) 3-(Imidazol-4-yl)-2-oxopropyl phosphate <=> L-Histidinol phosphate. L-Histidinol phosphate + 2-Oxoglutarate <=> 3-(Imidazol-4-yl)-2-oxopropyl phosphate + L-Glutamate (R03243, EC 2.6.1.9). Catalysed by histidinol-phosphate aminotransferase: hisC (OIS50_05410).
(8) L-Histidinol phosphate <=> L-Histidinol. L-Histidinol phosphate + H2O <=> L-Histidinol + Orthophosphate (R03013, EC 3.1.3.15). Catalysed by imidazoleglycerol-phosphate dehydratase / histidinol-phosphatase: hisB.
(9) L-Histidinol <=> L-Histidinal. L-Histidinol + NAD+ <=> L-Histidinal + NADH + H+ (R03012, EC 1.1.1.23). Catalysed by histidinol dehydrogenase: hisD (OIS50_05415).
(10) L-Histidinal <=> L-Histidine. L-Histidinal + H2O + NAD+ <=> L-Histidine + NADH + H+ (R01163, EC 1.1.1.23). Catalysed by histidinol dehydrogenase: hisD.

## Reaction sequence 2 (genes listed for only part of it)
(1) Oxaloacetate <=> Phosphoenolpyruvate. ATP + Oxaloacetate <=> ADP + Phosphoenolpyruvate + CO2 (R00341, EC 4.1.1.49). Catalysed by phosphoenolpyruvate carboxykinase (ATP): pckA (OIS50_03970).
(2) Phosphoenolpyruvate <=> 2-Phospho-D-glycerate. Reaction R00658.
(3) 2-Phospho-D-glycerate <=> 3-Phospho-D-glycerate (R01518, EC 5.4.2.12). Catalysed by 2,3-bisphosphoglycerate-independent phosphoglycerate mutase: gpmI (OIS50_14630).
(4) 3-Phospho-D-glycerate <=> 3-Phospho-D-glyceroyl phosphate. Reaction R01512.
(5) 3-Phospho-D-glyceroyl phosphate <=> D-Glyceraldehyde 3-phosphate. D-Glyceraldehyde 3-phosphate + Orthophosphate + NAD+ <=> 3-Phospho-D-glyceroyl phosphate + NADH + H+ (R01061, EC 1.2.1.12). Catalysed by glyceraldehyde 3-phosphate dehydrogenase (phosphorylating): gap (OIS50_03420).
(6) D-Glyceraldehyde 3-phosphate <=> Glycerone phosphate (R01015, EC 5.3.1.1). Catalysed by triosephosphate isomerase (TIM): tpiA (OIS50_17205).
(7) Glycerone phosphate + D-Glyceraldehyde 3-phosphate <=> D-Fructose 1,6-bisphosphate. D-Fructose 1,6-bisphosphate <=> Glycerone phosphate + D-Glyceraldehyde 3-phosphate (R01068, EC 4.1.2.13). Catalysed by fructose-bisphosphate aldolase, class II: fbaA (OIS50_10475); fructose-bisphosphate aldolase, class I: OIS50_18830.
(8) D-Fructose 1,6-bisphosphate <=> D-Fructose 6-phosphate. D-Fructose 1,6-bisphosphate + H2O <=> D-Fructose 6-phosphate + Orthophosphate (R00762, EC 3.1.3.11). Catalysed by fructose-1,6-bisphosphatase I: OIS50_05320, fbp (OIS50_06555).

## Reaction sequence 3 (genes listed for only part of it)
(1) 2-Oxoglutarate + Enzyme N6-(lipoyl)lysine => [Dihydrolipoyllysine-residue succinyltransferase] S-succinyldihydrolipoyllysine. Reaction R00621 then R03316 or R01700.
(2) [Dihydrolipoyllysine-residue succinyltransferase] S-succinyldihydrolipoyllysine => Succinyl-CoA + Enzyme N6-(dihydrolipoyl)lysine. Reaction R02570.
(3) Enzyme N6-(dihydrolipoyl)lysine <=> Enzyme N6-(lipoyl)lysine. Enzyme N6-(dihydrolipoyl)lysine + NAD+ <=> Enzyme N6-(lipoyl)lysine + NADH + H+ (R07618, EC 1.8.1.4). Catalysed by dihydrolipoyl dehydrogenase: lpdA (OIS50_09140), lpdA (OIS50_13010).
(4) Succinyl-CoA <=> Succinate. ATP + Succinate + CoA <=> ADP + Orthophosphate + Succinyl-CoA (R00405, EC 6.2.1.5). Catalysed by succinyl-CoA synthetase alpha subunit: sucD (OIS50_11005); succinyl-CoA synthetase beta subunit: sucC (OIS50_08545).
(5) Succinate <=> Fumarate. Quinone + Succinate <=> Hydroquinone + Fumarate (R02164, EC 1.3.5.1). Catalysed by succinate dehydrogenase cytochrome b subunit: OIS50_08835.
(6) Fumarate <=> (S)-Malate. (S)-Malate <=> Fumarate + H2O (R01082, EC 4.2.1.2). Catalysed by fumarate hydratase, class II: fumC (OIS50_14660).
(7) (S)-Malate <=> Oxaloacetate. (S)-Malate + NAD+ <=> Oxaloacetate + NADH + H+ (R00342, EC 1.1.1.37). Catalysed by malate dehydrogenase: mdh (OIS50_10040).

## Reaction sequence 4 (genes listed for only part of it)
(1) Sedoheptulose 7-phosphate <=> D-glycero-beta-D-manno-Heptose 7-phosphate (R05645, EC 5.3.1.28). Catalysed by D-sedoheptulose 7-phosphate isomerase: lpcA (OIS50_17300).
(2) D-glycero-beta-D-manno-Heptose 7-phosphate <=> D-glycero-beta-D-manno-Heptose 1,7-bisphosphate. Reaction R05646.
(3) D-glycero-beta-D-manno-Heptose 1,7-bisphosphate <=> D-glycero-beta-D-manno-Heptose 1-phosphate. D-glycero-beta-D-manno-Heptose 1,7-bisphosphate + H2O <=> D-glycero-beta-D-manno-Heptose 1-phosphate + Orthophosphate (R05647, EC 3.1.3.82). Catalysed by D-glycero-D-manno-heptose 1,7-bisphosphate phosphatase: OIS50_01295.
(4) D-glycero-beta-D-manno-Heptose 1-phosphate <=> ADP-D-glycero-beta-D-manno-heptose. ATP + D-glycero-beta-D-manno-Heptose 1-phosphate <=> Diphosphate + ADP-D-glycero-beta-D-manno-heptose (R05644, EC 2.7.7.70). Catalysed by D-glycero-beta-D-manno-heptose 1-phosphate adenylyltransferase: rfaE2 (OIS50_15375).
(5) ADP-D-glycero-beta-D-manno-heptose <=> ADP-L-glycero-beta-D-manno-heptose (R05176, EC 5.1.3.20). Catalysed by ADP-L-glycero-D-manno-heptose 6-epimerase: rfaD (OIS50_01125).

## Reaction sequence 5 (genes listed for only part of it)
(1) Oxaloacetate + Acetyl-CoA <=> Citrate. Reaction R00351.
(2) Citrate <=> Isocitrate. Reaction R01325 then R01900 or R01324.
(3) Isocitrate <=> 2-Oxoglutarate. Isocitrate + NADP+ <=> Oxalosuccinate + NADPH + H+ (R01899, EC 1.1.1.42). Catalysed by isocitrate dehydrogenase: OIS50_07375. Then: Oxalosuccinate <=> 2-Oxoglutarate + CO2 (R00268, EC 1.1.1.42). Catalysed by isocitrate dehydrogenase: OIS50_07375. Alternatively: Isocitrate + NADP+ <=> 2-Oxoglutarate + CO2 + NADPH + H+ (R00267, EC 1.1.1.42). Catalysed by isocitrate dehydrogenase: OIS50_07375.

## Reaction sequence 6 (genes listed for only part of it)
(1) Octanoyl-[acp] <=> [Lipoyl-carrier protein E2]-N6-octanoyl-L-lysine. Reaction R12427.
(2) [Lipoyl-carrier protein E2]-N6-octanoyl-L-lysine <=> Enzyme N6-(dihydrolipoyl)lysine. [Lipoyl-carrier protein E2]-N6-octanoyl-L-lysine + [Fe-S] cluster scaffold protein carrying a [4Fe-4S]2+ cluster + 2 S-Adenosyl-L-methionine + 2 Reduced [2Fe-2S] ferredoxin + 8 H+ <=> Enzyme N6-(dihydrolipoyl)lysine + [Fe-S] cluster scaffold protein + 2 Hydrogen sulfide + 4 Fe2+ + 2 L-Methionine + 2 5'-Deoxyadenosine + 2 Oxidized [2Fe-2S] ferredoxin (R12423, EC 2.8.1.8). Catalysed by lipoyl synthase: lipA (OIS50_13220).
(3) From the substrate of step 1: Octanoyl-[acp] <=> [Glycine cleavage system H]-N6-octanoyl-L-lysine. Reaction R12428.
(4) [Glycine cleavage system H]-N6-octanoyl-L-lysine <=> Dihydrolipoylprotein. [Glycine cleavage system H]-N6-octanoyl-L-lysine + [Fe-S] cluster scaffold protein carrying a [4Fe-4S]2+ cluster + 2 S-Adenosyl-L-methionine + 2 Reduced [2Fe-2S] ferredoxin + 8 H+ <=> Dihydrolipoylprotein + [Fe-S] cluster scaffold protein + 2 Hydrogen sulfide + 4 Fe2+ + 2 L-Methionine + 2 5'-Deoxyadenosine + 2 Oxidized [2Fe-2S] ferredoxin (R12424, EC 2.8.1.8). Catalysed by lipoyl synthase: lipA.

## Reaction sequence 7 (genes listed for only part of it)
(1) Lycopene <=> gamma-Carotene (R05341, EC 5.5.1.19). Catalysed by lycopene beta-cyclase: OIS50_14045.
(2) gamma-Carotene <=> beta-Carotene (R03824, EC 5.5.1.19). Catalysed by lycopene beta-cyclase: OIS50_14045.
(3) beta-Carotene => beta-Cryptoxanthin. Reaction R07558.
(4) beta-Cryptoxanthin => Zeaxanthin. Reaction R07559.

## Reaction sequence 8 (genes listed for only part of it)
(1) GTP <=> Formamidopyrimidine nucleoside triphosphate. GTP + H2O <=> Formamidopyrimidine nucleoside triphosphate (R00428, EC 3.5.4.16). Catalysed by GTP cyclohydrolase IA: folE (OIS50_19085).
(2) Formamidopyrimidine nucleoside triphosphate <=> 2,5-Diaminopyrimidine nucleoside triphosphate. Formamidopyrimidine nucleoside triphosphate + H2O <=> 2,5-Diaminopyrimidine nucleoside triphosphate + Formate (R05046, EC 3.5.4.16). Catalysed by GTP cyclohydrolase IA: folE.
(3) 2,5-Diaminopyrimidine nucleoside triphosphate <=> 2,5-Diamino-6-(5'-triphosphoryl-3',4'-trihydroxy-2'-oxopentyl)-amino-4-oxopyrimidine (R05048, EC 3.5.4.16). Catalysed by GTP cyclohydrolase IA: folE.
(4) 2,5-Diamino-6-(5'-triphosphoryl-3',4'-trihydroxy-2'-oxopentyl)-amino-4-oxopyrimidine <=> 7,8-Dihydroneopterin 3'-triphosphate. 7,8-Dihydroneopterin 3'-triphosphate + H2O <=> 2,5-Diamino-6-(5'-triphosphoryl-3',4'-trihydroxy-2'-oxopentyl)-amino-4-oxopyrimidine (R04639, EC 3.5.4.16). Catalysed by GTP cyclohydrolase IA: folE.
(5) 7,8-Dihydroneopterin 3'-triphosphate <=> Dihydroneopterin phosphate. Reaction R04638.
(6) Dihydroneopterin phosphate <=> 7,8-Dihydroneopterin. Reaction R04621.
* Alternative to steps 5-6: 7,8-Dihydroneopterin 3'-triphosphate <=> 7,8-Dihydroneopterin. 7,8-Dihydroneopterin 3'-triphosphate + 3 H2O <=> 7,8-Dihydroneopterin + 3 Orthophosphate (R04620, EC 3.1.3.1). Catalysed by alkaline phosphatase D: OIS50_18855.
(7) 7,8-Dihydroneopterin <=> 6-(Hydroxymethyl)-7,8-dihydropterin. 7,8-Dihydroneopterin <=> Glycolaldehyde + 6-(Hydroxymethyl)-7,8-dihydropterin (R03504, EC 4.1.2.25). Catalysed by 7,8-dihydroneopterin aldolase/epimerase/oxygenase: folB (OIS50_19205).
(8) 6-(Hydroxymethyl)-7,8-dihydropterin <=> 6-Hydroxymethyl-7,8-dihydropterin diphosphate. ATP + 6-(Hydroxymethyl)-7,8-dihydropterin <=> AMP + 6-Hydroxymethyl-7,8-dihydropterin diphosphate (R03503, EC 2.7.6.3). Catalysed by 2-amino-4-hydroxy-6-hydroxymethyldihydropteridine diphosphokinase: folK (OIS50_08815).
(9) From the product of step 7: 6-(Hydroxymethyl)-7,8-dihydropterin <=> Dihydropteroate. 6-(Hydroxymethyl)-7,8-dihydropterin + 4-Aminobenzoate <=> Dihydropteroate + H2O (R03066, EC 2.5.1.15). Catalysed by dihydropteroate synthase: folP (OIS50_13590).
(10) From the product of step 8: 6-Hydroxymethyl-7,8-dihydropterin diphosphate <=> Dihydropteroate. 6-Hydroxymethyl-7,8-dihydropterin diphosphate + 4-Aminobenzoate <=> Diphosphate + Dihydropteroate (R03067, EC 2.5.1.15). Catalysed by dihydropteroate synthase: folP.
(11) Dihydropteroate <=> Dihydrofolate. Reaction R02237.
(12) Dihydrofolate <=> Tetrahydrofolate. Reaction R00936 or R00939.

## Reaction sequence 9 (genes listed for only part of it)
(1) L-Glutamate <=> L-Glutamyl-tRNA(Glu). tRNA(Glu) + L-Glutamate + ATP <=> L-Glutamyl-tRNA(Glu) + Diphosphate + AMP (R05578, EC 6.1.1.17). Catalysed by glutamyl-tRNA synthetase: gltX (OIS50_15320).
(2) L-Glutamyl-tRNA(Glu) <=> (S)-4-Amino-5-oxopentanoate. L-Glutamyl-tRNA(Glu) + NADPH + H+ <=> (S)-4-Amino-5-oxopentanoate + tRNA(Glu) + NADP+ (R04109, EC 1.2.1.70). Catalysed by glutamyl-tRNA reductase: hemA (OIS50_15620).
(3) (S)-4-Amino-5-oxopentanoate <=> 5-Aminolevulinate. Reaction R02272.
(4) 5-Aminolevulinate <=> Porphobilinogen. 2 5-Aminolevulinate <=> Porphobilinogen + 2 H2O (R00036, EC 4.2.1.24). Catalysed by porphobilinogen synthase: hemB (OIS50_13760).
(5) Porphobilinogen <=> Hydroxymethylbilane. 4 Porphobilinogen + H2O <=> Hydroxymethylbilane + 4 Ammonia (R00084, EC 2.5.1.61). Catalysed by hydroxymethylbilane synthase: hemC (OIS50_18540).
(6) Hydroxymethylbilane <=> Uroporphyrinogen III. Reaction R03165.
(7) Uroporphyrinogen III <=> Coproporphyrinogen III. Uroporphyrinogen III <=> Coproporphyrinogen III + 4 CO2 (R03197, EC 4.1.1.37). Catalysed by uroporphyrinogen decarboxylase: hemE (OIS50_09315).
(8) Coproporphyrinogen III <=> Protoporphyrinogen IX. Coproporphyrinogen III + Oxygen <=> Protoporphyrinogen IX + 2 CO2 + 2 H2O (R03220, EC 1.3.3.3). Catalysed by coproporphyrinogen III oxidase: hemF (OIS50_04395).
(9) Protoporphyrinogen IX <=> Protoporphyrin. Protoporphyrinogen IX + 3 Oxygen <=> Protoporphyrin + 3 Hydrogen peroxide (R03222, EC 1.3.3.4). Catalysed by protoporphyrinogen/coproporphyrinogen III oxidase: hemG (OIS50_01290).
(10) Protoporphyrin <=> Heme. Reaction R00310.

## Reaction sequence 10 (genes listed for only part of it)
(1) CO2 + D-Ribulose 1,5-bisphosphate <=> 3-Phospho-D-glycerate. Reaction R00024.
(2) 3-Phospho-D-glycerate <=> 3-Phospho-D-glyceroyl phosphate. Reaction R01512.
(3) 3-Phospho-D-glyceroyl phosphate <=> D-Glyceraldehyde 3-phosphate. Reaction R01061 (gap), as in step 5 of reaction sequence 2.
(4) D-Glyceraldehyde 3-phosphate <=> Glycerone phosphate. Reaction R01015 (tpiA), as in step 6 of reaction sequence 2.
(5) D-Glyceraldehyde 3-phosphate + Glycerone phosphate <=> D-Fructose 1,6-bisphosphate. Reaction R01068 (fbaA, OIS50_18830), as in step 7 of reaction sequence 2.
(6) D-Fructose 1,6-bisphosphate <=> D-Fructose 6-phosphate. Reaction R00762 (OIS50_05320, fbp), as in step 8 of reaction sequence 2.
(7) D-Fructose 6-phosphate + D-Glyceraldehyde 3-phosphate <=> D-Erythrose 4-phosphate + D-Xylulose 5-phosphate. Reaction R01067.
(8) D-Erythrose 4-phosphate + Glycerone phosphate <=> Sedoheptulose 1,7-bisphosphate. Sedoheptulose 1,7-bisphosphate <=> Glycerone phosphate + D-Erythrose 4-phosphate (R01829, EC 4.1.2.13). Catalysed by fructose-bisphosphate aldolase, class II: fbaA; fructose-bisphosphate aldolase, class I: OIS50_18830.
(9) From the product of step 7: D-Erythrose 4-phosphate + D-Fructose 6-phosphate <=> Sedoheptulose 7-phosphate + D-Glyceraldehyde 3-phosphate. Sedoheptulose 7-phosphate + D-Glyceraldehyde 3-phosphate <=> D-Erythrose 4-phosphate + D-Fructose 6-phosphate (R08575, EC 2.2.1.2). Catalysed by transaldolase: fsa (OIS50_07325).
(10) From the product of step 8: Sedoheptulose 1,7-bisphosphate <=> Sedoheptulose 7-phosphate. Reaction R01845.
(11) Sedoheptulose 7-phosphate + D-Glyceraldehyde 3-phosphate <=> D-Ribose 5-phosphate + D-Xylulose 5-phosphate. Reaction R01641.
(12) D-Ribose 5-phosphate <=> D-Ribulose 5-phosphate (R01056, EC 5.3.1.6). Catalysed by ribose 5-phosphate isomerase B: rpiB (OIS50_14915).
(13) From the product of step 11: D-Xylulose 5-phosphate <=> D-Ribulose 5-phosphate. Reaction R01529.
(14) D-Ribulose 5-phosphate <=> D-Ribulose 1,5-bisphosphate. Reaction R01523.

## Reaction sequence 11 (genes listed for only part of it)
(1) alpha-D-Glucose <=> alpha-D-Glucose 6-phosphate. Reaction R01786 or R02189 or R09085.
(2) alpha-D-Glucose 6-phosphate <=> D-Fructose 6-phosphate. Reaction R13199.
(3) D-Fructose 6-phosphate <=> D-Fructose 1,6-bisphosphate. ATP + D-Fructose 6-phosphate <=> ADP + D-Fructose 1,6-bisphosphate (R00756, EC 2.7.1.11). Catalysed by 6-phosphofructokinase 1: pfkA (OIS50_03060).
(4) D-Fructose 1,6-bisphosphate <=> Glycerone phosphate + D-Glyceraldehyde 3-phosphate. Reaction R01068 (fbaA, OIS50_18830), as in step 7 of reaction sequence 2.
(5) Glycerone phosphate <=> D-Glyceraldehyde 3-phosphate. Reaction R01015 (tpiA), as in step 6 of reaction sequence 2.
(6) D-Glyceraldehyde 3-phosphate <=> 3-Phospho-D-glyceroyl phosphate. Reaction R01061 (gap), as in step 5 of reaction sequence 2.
(7) 3-Phospho-D-glyceroyl phosphate <=> 3-Phospho-D-glycerate. Reaction R01512.
(8) 3-Phospho-D-glycerate <=> 2-Phospho-D-glycerate. Reaction R01518 (gpmI), as in step 3 of reaction sequence 2.
(9) 2-Phospho-D-glycerate <=> Phosphoenolpyruvate. Reaction R00658.
(10) Phosphoenolpyruvate <=> Pyruvate. ATP + Pyruvate <=> ADP + Phosphoenolpyruvate (R00200, EC 2.7.1.40). Catalysed by pyruvate kinase: pyk (OIS50_10510).

## Reaction sequence 12 (genes listed for only part of it)
(1) L-Glutamate <=> N-Acetyl-L-glutamate. Reaction R00259.
(2) N-Acetyl-L-glutamate <=> N-Acetyl-L-glutamate 5-phosphate. ATP + N-Acetyl-L-glutamate <=> ADP + N-Acetyl-L-glutamate 5-phosphate (R02649, EC 2.7.2.8). Catalysed by acetylglutamate kinase: argB (OIS50_13845).
(3) N-Acetyl-L-glutamate 5-phosphate <=> N-Acetyl-L-glutamate 5-semialdehyde. N-Acetyl-L-glutamate 5-semialdehyde + Orthophosphate + NADP+ <=> N-Acetyl-L-glutamate 5-phosphate + NADPH + H+ (R03443, EC 1.2.1.38). Catalysed by N-acetyl-gamma-glutamyl-phosphate reductase: argC (OIS50_13860).
(4) N-Acetyl-L-glutamate 5-semialdehyde <=> N-Acetylornithine. Reaction R02283.
(5) N-Acetylornithine + Carbamoyl phosphate <=> N-Acetyl-L-citrulline. Reaction R07245.
(6) N-Acetyl-L-citrulline <=> L-Citrulline. N-Acetyl-L-citrulline + H2O <=> Acetate + L-Citrulline (R09107, EC 3.5.1.16). Catalysed by acetylornithine deacetylase: OIS50_13840.
(7) L-Citrulline + L-Aspartate <=> N-(L-Arginino)succinate. ATP + L-Citrulline + L-Aspartate <=> AMP + Diphosphate + N-(L-Arginino)succinate (R01954, EC 6.3.4.5). Catalysed by argininosuccinate synthase: argG (OIS50_13855).
(8) N-(L-Arginino)succinate <=> L-Arginine + Fumarate. N-(L-Arginino)succinate <=> Fumarate + L-Arginine (R01086, EC 4.3.2.1). Catalysed by argininosuccinate lyase: argH (OIS50_13835).

## Reaction sequence 13 (genes listed for only part of it)
(1) Ammonia <=> L-Glutamine. ATP + L-Glutamate + Ammonia <=> ADP + Orthophosphate + L-Glutamine (R00253, EC 6.3.1.2). Catalysed by glutamine synthetase: OIS50_04105.
(2) L-Glutamine <=> Carbamoyl phosphate. 2 ATP + L-Glutamine + HCO3- + H2O <=> 2 ADP + Orthophosphate + L-Glutamate + Carbamoyl phosphate (R00575, EC 6.3.5.5). Catalysed by carbamoyl-phosphate synthase large subunit: carB (OIS50_13875); carbamoyl-phosphate synthase small subunit: carA (OIS50_13870).
(3) Carbamoyl phosphate <=> L-Citrulline. Reaction R01398.
(4) L-Citrulline <=> N-(L-Arginino)succinate. Reaction R01954 (argG), as in step 7 of reaction sequence 12.
(5) N-(L-Arginino)succinate <=> L-Arginine. Reaction R01086 (argH), as in step 8 of reaction sequence 12.
(6) L-Arginine <=> CO2 + Ammonia. Reaction R13308.

## Reaction sequence 14 (genes listed for only part of it)
(1) UMP <=> UDP. ATP + UMP <=> ADP + UDP (R00158, EC 2.7.4.22). Catalysed by uridylate kinase: pyrH (OIS50_17675).
(2) UDP <=> UTP. Reaction R00156.
(3) UTP <=> CTP. ATP + UTP + Ammonia <=> ADP + Orthophosphate + CTP (R00571, EC 6.3.4.2). Catalysed by CTP synthase: OIS50_00700. Alternatively: ATP + UTP + L-Glutamine + H2O <=> ADP + Orthophosphate + CTP + L-Glutamate (R00573, EC 6.3.4.2). Catalysed by CTP synthase: OIS50_00700.
(4) CTP <=> CDP. Reaction R00570.

## Reaction sequence 15 (genes listed for only part of it)
(1) L-Histidine <=> Urocanate. L-Histidine <=> Urocanate + Ammonia (R01168, EC 4.3.1.3). Catalysed by histidine ammonia-lyase: hutH (OIS50_07110).
(2) Urocanate <=> 4-Imidazolone-5-propanoate. 4-Imidazolone-5-propanoate <=> Urocanate + H2O (R02914, EC 4.2.1.49). Catalysed by urocanate hydratase: hutU (OIS50_08120).
(3) 4-Imidazolone-5-propanoate <=> N-Formimino-L-glutamate. 4-Imidazolone-5-propanoate + H2O <=> N-Formimino-L-glutamate (R02288, EC 3.5.2.7). Catalysed by imidazolonepropionase: hutI (OIS50_07990).
(4) N-Formimino-L-glutamate <=> N-Formyl-L-glutamate. Reaction R02286.
(5) N-Formyl-L-glutamate <=> L-Glutamate. Reaction R00525.

## Reaction sequence 16 (genes listed for only part of it)
(1) Pimeloyl-[acyl-carrier protein] <=> 8-Amino-7-oxononanoate. Reaction R10124.
(2) New starting compound: Pimeloyl-CoA <=> 8-Amino-7-oxononanoate. Reaction R03210.
(3) 8-Amino-7-oxononanoate <=> 7,8-Diaminononanoate. S-Adenosyl-L-methionine + 8-Amino-7-oxononanoate <=> S-Adenosyl-4-methylthio-2-oxobutanoate + 7,8-Diaminononanoate (R03231, EC 2.6.1.62). Catalysed by adenosylmethionine---8-amino-7-oxononanoate aminotransferase: bioA (OIS50_08210).
(4) 7,8-Diaminononanoate <=> Dethiobiotin. ATP + 7,8-Diaminononanoate + CO2 <=> ADP + Orthophosphate + Dethiobiotin (R03182, EC 6.3.3.3). Catalysed by dethiobiotin synthetase: bioD (OIS50_08205).
(5) Dethiobiotin <=> Biotin. Dethiobiotin + Sulfur donor + 2 S-Adenosyl-L-methionine + 2 e- + 2 H+ <=> Biotin + 2 L-Methionine + 2 5'-Deoxyadenosine (R01078, EC 2.8.1.6). Catalysed by biotin synthase: bioB (OIS50_08195).

## Reaction sequence 17 (genes listed for only part of it)
(1) Glycine + Lipoylprotein <=> [Protein]-S8-aminomethyldihydrolipoyllysine + CO2. Reaction R03425.
(2) [Protein]-S8-aminomethyldihydrolipoyllysine + Tetrahydrofolate <=> Dihydrolipoylprotein + 5,10-Methylenetetrahydrofolate + Ammonia (R04125, EC 2.1.2.10). Catalysed by glycine cleavage system T protein (aminomethyltransferase): gcvT (OIS50_00230).
(3) Dihydrolipoylprotein <=> Lipoylprotein. Dihydrolipoylprotein + NAD+ <=> Lipoylprotein + NADH + H+ (R03815, EC 1.8.1.4). Catalysed by dihydrolipoyl dehydrogenase: lpdA.
(4) From the substrate of step 2: Glycine + Tetrahydrofolate <=> Ammonia + 5,10-Methylenetetrahydrofolate. Glycine + Tetrahydrofolate + NAD+ <=> 5,10-Methylenetetrahydrofolate + Ammonia + CO2 + NADH + H+ (R01221, EC 1.4.1.27). Catalysed by dihydrolipoyl dehydrogenase: lpdA; glycine cleavage system T protein (aminomethyltransferase): gcvT; glycine cleavage system H protein: gcvH (OIS50_12125).

## Reaction sequence 18 (genes listed for only part of it)
(1) L-Ornithine <=> L-Glutamate 5-semialdehyde. L-Ornithine + 2-Oxoglutarate <=> L-Glutamate 5-semialdehyde + L-Glutamate (R00667, EC 2.6.1.13). Catalysed by ornithine--oxo-acid transaminase: rocD (OIS50_13745).
(2) L-Glutamate 5-semialdehyde <=> (S)-1-Pyrroline-5-carboxylate. L-Glutamate 5-semialdehyde <=> (S)-1-Pyrroline-5-carboxylate + H2O (R03314). Non-enzymatic.
(3) (S)-1-Pyrroline-5-carboxylate <=> L-Proline. L-Proline + NAD+ <=> (S)-1-Pyrroline-5-carboxylate + NADH + H+ (R01248, EC 1.5.1.2). Catalysed by pyrroline-5-carboxylate reductase: proC (OIS50_00785). Alternatively: L-Proline + NADP+ <=> (S)-1-Pyrroline-5-carboxylate + NADPH + H+ (R01251, EC 1.5.1.2). Catalysed by pyrroline-5-carboxylate reductase: proC.
(4) L-Proline <=> (S)-1-Pyrroline-5-carboxylate. Reaction R01253.

## Reaction sequence 19 (genes listed for only part of it)
(1) 3-Methyl-2-oxobutanoic acid <=> 2-Dehydropantoate. 5,10-Methylenetetrahydrofolate + 3-Methyl-2-oxobutanoic acid + H2O <=> Tetrahydrofolate + 2-Dehydropantoate (R01226, EC 2.1.2.11). Catalysed by 3-methyl-2-oxobutanoate hydroxymethyltransferase: panB (OIS50_19145).
(2) 2-Dehydropantoate <=> (R)-Pantoate. Reaction R02472.
(3) New starting compound: Spermine <=> 3-Aminopropanal. Reaction R09076.
(4) 3-Aminopropanal <=> beta-Alanine. 3-Aminopropanal + NAD+ + H2O <=> beta-Alanine + NADH + H+ (R00904, EC 1.2.1.3). Catalysed by aldehyde dehydrogenase (NAD+): OIS50_12885.
(5) (R)-Pantoate + beta-Alanine <=> Pantothenate. ATP + (R)-Pantoate + beta-Alanine <=> AMP + Diphosphate + Pantothenate (R02473, EC 6.3.2.1). Catalysed by pantoate--beta-alanine ligase: panC (OIS50_15360).

## Reaction sequence 20 (genes listed for only part of it)
(1) L-Methionine <=> S-Adenosyl-L-methionine. Orthophosphate + Diphosphate + S-Adenosyl-L-methionine <=> ATP + L-Methionine + H2O (R00177, EC 2.5.1.6). Catalysed by S-adenosylmethionine synthetase: metK (OIS50_17410).
(2) S-Adenosyl-L-methionine <=> S-Adenosyl-L-homocysteine. Reaction R04858.
(3) S-Adenosyl-L-homocysteine <=> L-Homocysteine. S-Adenosyl-L-homocysteine + H2O <=> Adenosine + L-Homocysteine (R00192, EC 3.13.2.1). Catalysed by adenosylhomocysteinase: ahcY (OIS50_17625).
(4) L-Serine + L-Homocysteine <=> L-Cystathionine. Reaction R01290.

## Reaction sequence 21 (genes listed for only part of it)
(1) D-Galactose <=> alpha-D-Galactose. Reaction R10619.
(2) alpha-D-Galactose <=> alpha-D-Galactose 1-phosphate. ATP + alpha-D-Galactose <=> ADP + alpha-D-Galactose 1-phosphate (R01092, EC 2.7.1.6). Catalysed by galactokinase: galK (OIS50_14230).
(3) alpha-D-Galactose 1-phosphate + UDP-glucose <=> UDP-alpha-D-galactose + D-Glucose 1-phosphate. Reaction R00955.
(4) UDP-alpha-D-galactose <=> UDP-glucose. UDP-glucose <=> UDP-alpha-D-galactose (R00291, EC 5.1.3.2). Catalysed by UDP-glucose 4-epimerase: galE (OIS50_15735).

## Reaction sequence 22
(1) Starch <=> D-Glucose 1-phosphate. Starch + Orthophosphate <=> Amylose + D-Glucose 1-phosphate (R02111, EC 2.4.1.1). Catalysed by glycogen phosphorylase: glgP (OIS50_14825).
(2) D-Glucose 1-phosphate <=> D-Glucose 6-phosphate (R08639, EC 5.4.2.2). Catalysed by phosphoglucomutase: OIS50_02100.

## Reaction sequence 23
(1) Sedoheptulose 7-phosphate <=> D-glycero-alpha-D-manno-Heptose 7-phosphate (R09769, EC 5.3.1.28). Catalysed by D-sedoheptulose 7-phosphate isomerase: lpcA.

This pathway is Metabolic pathways - Hymenobacter latericius.
KEGG pathway hyq01100
Class: Pathway map
